Nucleotide interconversion in Helicobacter pylori R046Wa
Subsystem of AGORA2 Helicobacter pylori R046Wa, a genome-scale metabolic model of Helicobacter pylori R046Wa, version 2.01. It holds 52 reactions and 27 genes.
Reactions are grouped by the subsystem they have in other AGORA2 strains.

1. 2,3-Cyclic UMP 3-nucleotidohydrolase, EC 3.1.4.16
   2,3-cyclic UMP(1-) + H2O -> 3-UMP(2-) + H+  (cytoplasm)
   Genes: OUO_RS02635

2. 2,3-Cyclic CMP 3-nucleotidohydrolase, EC 3.1.4.16
   2,3-Cyclic CMP + H2O -> 3-cmp + H+  (cytoplasm)
   Genes: OUO_RS02635

3. 2,3-Cyclic AMP 3-nucleotidohydrolase, EC 3.1.4.16
   2,3-Cyclic AMP + H2O -> 3-AMP(2-) + H+  (cytoplasm)
   Genes: OUO_RS02635

4. 2,3-Cyclic GMP 3-nucleotidohydrolase, EC 3.1.4.16
   2,3-Cyclic GMP + H2O -> 3-GMP + H+  (cytoplasm)
   Genes: OUO_RS02635

5. Adenylate Kinase, EC 2.7.4.3
   AMP + ATP <-> 2 ADP  (cytoplasm)
   Genes: 1145116.3.568_17.peg

6. adenylate kinase (Inorganic triphosphate), EC 2.7.4.3
   AMP + triphosphate(5-) <-> ADP + Diphosphate  (cytoplasm)
   Genes: WP_000811201.1 or OUO_RS05200

7. Adentylate Kinase (GTP), EC 2.7.4.10, 2.7.4.4
   AMP + GTP <-> ADP + GDP  (cytoplasm)
   Genes: 1145116.3.568_17.peg

8. Adenosine Kinase, EC 2.7.1.20, 2.7.1.74
   Adenosine + ATP -> ADP + AMP + H+  (cytoplasm)
   Genes: OUO_RS04645 or WP_000601277.1

9. 3, 5-Bisphosphate Nucleotidase, EC 3.1.3.7, 3.1.3.97
   H2O + adenosine 3,5-bismonophosphate(4-) -> AMP + phosphate  (cytoplasm)

10. Cytidylate Kinase (CMP), EC 2.7.4.14, 2.7.4.25
   ATP + CMP <-> ADP + CDP  (cytoplasm)

11. adenylate kinase (CTP)
   AMP + CTP <-> ADP + CDP  (cytoplasm)
   Genes: 1145116.3.568_17.peg

12. Nucleoside-Diphosphate Kinase (ATP:CDP), EC 2.7.4.6
   ATP + CDP <-> ADP + CTP  (cytoplasm)
   Genes: OUO_RS03085 or WP_000813747.1

13. dCTP deaminase, EC 3.5.4.13
   CTP + H2O + H+ -> Ammonium + UTP  (cytoplasm)
   Genes: OUO_RS03585 or WP_000523116.1

14. CTP Synthase (NH3), EC 6.3.4.2
   ATP + Ammonium + UTP -> ADP + CTP + 2 H+ + phosphate  (cytoplasm)
   Genes: OUO_RS06800

15. Nucleoside-Diphosphate Kinase (ATP:UDP), EC 2.7.4.6
   ATP + UDP <-> ADP + UTP  (cytoplasm)
   Genes: 1145116.3.124_16.peg

16. Uridine triphosphate:AMP phosphotransferase, EC 2.7.4.10
   AMP + UTP <-> ADP + UDP  (cytoplasm)
   Genes: 1145116.3.568_17.peg

17. Ribonucleoside-Diphosphate Reductase (CDP), EC 1.17.4.1
   CDP + Reduced thioredoxin -> dCDP + H2O + Oxidized thioredoxin  (cytoplasm)
   Genes: OUO_RS03545 or OUO_RS05490

18. adenylate kinase (dCTP)
   AMP + dCTP <-> ADP + dCDP  (cytoplasm)
   Genes: 1145116.3.568_17.peg

19. Nucleoside-Diphosphate Kinase (ATP:dCDP), EC 2.7.4.6
   ATP + dCDP <-> ADP + dCTP  (cytoplasm)
   Genes: OUO_RS03085 or WP_000813747.1

20. dCTP deaminase, EC 3.5.4.13
   dCTP + H2O + H+ -> dUTP + Ammonium  (cytoplasm)
   Genes: OUO_RS03585 or WP_000523116.1

21. adenylate kinase (dUTP)
   AMP + dUTP <-> ADP + dUDP  (cytoplasm)
   Genes: 1145116.3.568_17.peg

22. Nucleoside-Diphosphate Kinase (ATP:dUDP), EC 2.7.4.6
   ATP + dUDP <-> ADP + dUTP  (cytoplasm)
   Genes: OUO_RS03085 or WP_000813747.1

23. ATP:dUMP Phosphotransferase, EC 3.2.1.18
   ATP + dUMP <-> ADP + dUDP  (cytoplasm)
   Genes: OUO_RS06905 or WP_000551229.1 or WP_000289761.1

24. Deoxyguanylate Kinase (dGMP:ATP), EC 2.7.4.12, 2.7.4.13, 2.7.4.8
   ATP + dGMP <-> ADP + dGDP  (cytoplasm)
   Genes: OUO_RS06905 or WP_000551229.1 or OUO_RS06905 or WP_000551229.1

25. adenylate kinase (dGTP)
   AMP + dGTP <-> ADP + dGDP  (cytoplasm)
   Genes: 1145116.3.568_17.peg

26. Nucleoside-Diphosphate Kinase (ATP:dGDP), EC 2.7.4.6
   ATP + dGDP <-> ADP + dGTP  (cytoplasm)
   Genes: OUO_RS03085 or WP_000813747.1

27. Deoxyuridine Phosphorylase, EC 2.4.2.1, 2.4.2.2, 2.4.2.3, 2.4.2.4
   Deoxyuridine + phosphate <-> 2-Deoxy-D-ribose 1-phosphate + uracil  (cytoplasm)
   Genes: OUO_RS07525 or WP_000187705.1 or WP_000725407.1

28. Nucleoside-Diphosphate Kinase (ATP:GDP), EC 2.7.4.6
   ATP + GDP <-> ADP + GTP  (cytoplasm)
   Genes: OUO_RS03085 or WP_000813747.1

29. Nucleoside-Diphosphate Kinase (ATP:DIDP), EC 2.7.4.6
   ATP + dIDP <-> ADP + dITP(4-)  (cytoplasm)
   Genes: WP_000813747.1

30. Nucleoside-Diphosphate Kinase (ATP:IDP), EC 2.7.4.6
   ATP + IDP(3-) <-> ADP + ITP(3-)  (cytoplasm)
   Genes: OUO_RS03085 or WP_000813747.1

31. ATP:nucleoside-phosphate phosphotransferase
   ATP + Nucleoside phosphate <-> ADP + Nucleoside diphosphate  (cytoplasm)
   Genes: OUO_RS06905 or WP_000551229.1

32. guanosine-3,5-bis(diphosphate) 3-diphosphatase, EC 3.1.7.2
   H2O + Guanosine 3,5-bis(diphosphate) -> GDP + Diphosphate  (cytoplasm)
   Genes: OUO_RS05940

33. Purine-Nucleoside Phosphorylase (Adenosine), EC 2.4.2.1
   Adenosine + phosphate <-> Adenine + alpha-D-Ribose 1-phosphate  (cytoplasm)
   Genes: OUO_RS07525 or WP_000725407.1 or WP_000187705.1

34. Purine-Nucleoside Phosphorylase (Xanthosine), EC 2.4.2.-, 2.4.2.1
   phosphate + xanthosine <-> alpha-D-Ribose 1-phosphate + Xanthine  (cytoplasm)
   Genes: OUO_RS07525 or WP_000187705.1 or WP_000725407.1

35. Ribonucleoside-Diphosphate Reductase (ADP), EC 1.17.4.1
   ADP + Reduced thioredoxin -> dADP + H2O + Oxidized thioredoxin  (cytoplasm)
   Genes: OUO_RS03545 or OUO_RS05490

36. adenylate kinase (dATP)
   AMP + dATP <-> ADP + dADP  (cytoplasm)
   Genes: 1145116.3.568_17.peg

37. guanylate kinase (GMPdATP), EC 2.7.4.8
   dATP + GMP <-> dADP + GDP  (cytoplasm)
   Genes: WP_000551229.1 or OUO_RS06905

38. Nucleoside-Diphosphate Kinase (ATP:dADP), EC 2.7.4.6
   ATP + dADP <-> ADP + dATP  (cytoplasm)
   Genes: OUO_RS03085 or WP_000813747.1

39. ATP:AMP Phosphotransferase Ec:2.7.4.11
   ATP + dAMP(2-) <-> ADP + dADP  (cytoplasm)
   Genes: WP_000811201.1 or OUO_RS05200

40. Ribonucleoside-Diphosphate Reductase (GDP), EC 1.17.4.1
   GDP + Reduced thioredoxin -> dGDP + H2O + Oxidized thioredoxin  (cytoplasm)
   Genes: OUO_RS03545 or OUO_RS05490

41. Ribonucleoside-Diphosphate Reductase (UDP), EC 1.17.4.1
   Reduced thioredoxin + UDP -> dUDP + H2O + Oxidized thioredoxin  (cytoplasm)
   Genes: OUO_RS03545 or OUO_RS05490

42. Sulfate Adenylyltransferase, EC 2.7.7.4
   ATP + H+ + sulfate -> 5-adenylyl sulfate(2-) + Diphosphate  (cytoplasm)
   Genes: 1145116.3.467_11.peg

43. Thymidylate Synthase, EC 2.1.1.45
   dUMP + 5,10-Methylenetetrahydrofolate -> 7,8-Dihydrofolate + dTMP  (cytoplasm)

44. DTMP Kinase, EC 2.7.4.12, 2.7.4.13, 2.7.4.9
   ATP + dTMP -> ADP + dTDP  (cytoplasm)
   Genes: OUO_RS09205 or WP_000289761.1

45. adenylate kinase (dTTP)
   AMP + dTTP <-> ADP + dTDP  (cytoplasm)
   Genes: 1145116.3.568_17.peg

46. Nucleoside-Diphosphate Kinase (ATP:dTDP), EC 2.7.4.6
   ATP + dTDP <-> ADP + dTTP  (cytoplasm)
   Genes: OUO_RS03085 or WP_000813747.1

47. UMP Kinase, EC 2.7.4.14, 2.7.4.22, 2.7.4.4
   ATP + UMP <-> ADP + UDP  (cytoplasm)
   Genes: WP_000811201.1 or OUO_RS05200 or OUO_RS06905 or WP_000551229.1

48. Adenylosuccinate Synthase, EC 6.3.4.4
   L-aspartate + GTP + IMP -> N6-(1,2-Dicarboxyethyl)-AMP + GDP + 2 H+ + phosphate  (cytoplasm)
   Genes: 1145116.3.185.peg

49. Guanylate Kinase (GMP:ATP), EC 2.7.4.8
   ATP + GMP <-> ADP + GDP  (cytoplasm)
   Genes: OUO_RS06905 or WP_000551229.1 or WP_000551229.1 or OUO_RS06905

50. GMP Reductase, EC 1.7.1.7
   GMP + 2 H+ + NADPH -> IMP + NADP+ + Ammonium  (cytoplasm)
   Genes: 1145116.3.426.peg

51. IMP Dehydrogenase, EC 1.1.1.205
   H2O + IMP + NAD+ -> H+ + NADH + Xanthosine 5-phosphate  (cytoplasm)
   Genes: 1145116.3.266_19.peg

52. GMP Synthase, EC 6.3.5.2
   ATP + L-glutamine + H2O + Xanthosine 5-phosphate -> AMP + L-glutamate + GMP + 2 H+ + Diphosphate  (cytoplasm)
   Genes: 1145116.3.449_17.peg